filtered-Reactions.tbl (DriesClose/Validation-PaRMMoSaHN): nicotine biosynthesis
Organism: an organism or community that the file does not name
5 reactions and 3 genes.

1. L-Aspartic acid:oxygen oxidoreductase (deaminating) (rxn00262_c0), EC 1.4.3.16
   H2O + O2 + L-Aspartate → H2O2 + NH3 + Oxaloacetate  (cytosol)
   Genes: BCPNCO_05405 or BCPNCO_05410
   KEGG R00357; MetaNetX MNXR96088

2. L-aspartate:oxygen oxidoreductase (rxn00338_c0), EC 1.4.3.16
   O2 + L-Aspartate → H+ + H2O2 + Iminoaspartate  (cytosol)
   Genes: BCPNCO_05405 or BCPNCO_05410
   KEGG R00481; MetaNetX MNXR96094

3. glycerone phosphate:iminosuccinate alkyltransferase (cyclizing) (rxn02988_c0), EC 2.5.1.72
   Iminoaspartate + Glycerone-phosphate → 2 H2O + Phosphate + Quinolinate  (cytosol)
   Genes: BCPNCO_05415
   KEGG R04292; MetaNetX MNXR103400

4. Nicotinate-nucleotide:pyrophosphate phosphoribosyltransferase (carboxylating) (rxn02402_c0), EC 2.4.2.19
   H+ + PRPP + Quinolinate → PPi + CO2 + Nicotinate ribonucleotide  (cytosol)
   Genes: BCPNCO_05405 or BCPNCO_05410
   KEGG R03348; MetaNetX MNXR101980

5. L-aspartate : fumarate oxidoreductase (deaminating) (rxn08168_c0), EC 1.4.3.16
   L-Aspartate + Fumarate → H+ + Iminoaspartate + Succinate  (cytosol)
   Genes: BCPNCO_05405 or BCPNCO_05410

Genes: BCPNCO_05405, BCPNCO_05410, BCPNCO_05415